Achromobacter xylosoxidans JMCD_G1434 (cristalzucsd/Achromobacter_xylosoxidans): Glycerophospholipid metabolism (part 1 of 2)
Organism: Achromobacter xylosoxidans
159 reactions and 31 genes.
The model file names no subsystems; reactions are grouped by the subsystem or pathway that their identifiers have in BiGG, VMH, KEGG or MetaCyc, so a group may be only a fragment of its pathway.

1. Glycerophosphodiester phosphodiesterase (Glycerophosphocholine), EC 3.1.4.46, 3.1.4.2
   Sn-Glycero-3-phosphocholine + H2O -> H+ + Glycerol 3-phosphate + Choline  (cytoplasm)
   Genes: fig|222.468.peg.583

2. Phosphatidylglycerol synthase (n-C18:0), EC 2.7.8.5
   Glycerol 3-phosphate + CDP-1,2-dioctadecanoylglycerol -> H+ + CMP + Phosphatidylglycerophosphate (dioctadecanoyl, n-C18:0)  (cytoplasm)
   Genes: fig|222.468.peg.2994

3. Phosphatidylglycerol phosphate phosphatase (n-C18:0), EC 3.1.3.27
   H2O + Phosphatidylglycerophosphate (dioctadecanoyl, n-C18:0) -> Phosphate + Phosphatidylglycerol (dioctadecanoyl, n-C18:0)  (cytoplasm)
   Genes: fig|222.468.peg.3853

4. Glycerol-3-phosphate acyltransferase (C14:1), EC 2.3.1.15
   Glycerol 3-phosphate + Cis-tetradec-7-enoyl-[acyl-carrier protein] (n-C14:1) -> 1-tetradec-7-enoyl-sn-glycerol 3-phosphate + Acyl carrier protein  (cytoplasm)
   Genes: fig|222.468.peg.6766

5. 1-tetradec-7-enoyl-sn-glycerol 3-phosphate O-acyltransferase (n-C14:1), EC 2.3.1.51
   Cis-tetradec-7-enoyl-[acyl-carrier protein] (n-C14:1) + 1-tetradec-7-enoyl-sn-glycerol 3-phosphate -> 1,2-ditetradec-7-enoyl-sn-glycerol 3-phosphate + Acyl carrier protein  (cytoplasm)
   Genes: fig|222.468.peg.5760 or fig|222.468.peg.6158

6. CDP-diacylglycerol synthetase (n-C14:1), EC 2.7.7.41
   H+ + 1,2-ditetradec-7-enoyl-sn-glycerol 3-phosphate + CTP -> CDP-1,2-ditetradec-7-enoylglycerol + Diphosphate  (cytoplasm)
   Genes: fig|222.468.peg.387

7. Phosphatidylglycerol synthase (n-C14:1)
   Glycerol 3-phosphate + CDP-1,2-ditetradec-7-enoylglycerol -> Phosphatidylglycerophosphate (ditetradec-7-enoyl, n-C14:1) + H+ + CMP  (cytoplasm)
   Genes: fig|222.468.peg.4766

8. Phosphatidylglycerol phosphate phosphatase (n-C14:1)
   Phosphatidylglycerophosphate (ditetradec-7-enoyl, n-C14:1) + H2O -> Phosphate + Phosphatidylglycerol (ditetradec-7-enoyl, n-C14:1)  (cytoplasm)
   Genes: fig|222.468.peg.3853

9. Phosphatidylserine syntase (n-C14:1)
   L-Serine + CDP-1,2-ditetradec-7-enoylglycerol -> H+ + CMP + Phosphatidylserine (ditetradec-7-enoyl, n-C14:1)  (cytoplasm)
   Genes: fig|222.468.peg.6476

10. Phosphatidylserine decarboxylase (n-C14:1)
   H+ + Phosphatidylserine (ditetradec-7-enoyl, n-C14:1) -> Phosphatidylethanolamine (ditetradec-7-enoyl, n-C14:1) + CO2  (cytoplasm)
   Genes: fig|222.468.peg.749

11. Glycerol-3-phosphate acyltransferase (C18:1), EC 2.3.1.15
   Glycerol 3-phosphate + Cis-octadec-11-enoyl-[acyl-carrier protein] (n-C18:1) -> 1-octadec-11-enoyl-sn-glycerol 3-phosphate + Acyl carrier protein  (cytoplasm)
   Genes: fig|222.468.peg.6766

12. 1-octadec-7-enoyl-sn-glycerol 3-phosphate O-acyltransferase (n-C18:1), EC 2.3.1.51
   1-octadec-11-enoyl-sn-glycerol 3-phosphate + Cis-octadec-11-enoyl-[acyl-carrier protein] (n-C18:1) -> 1,2-dioctadec-11-enoyl-sn-glycerol 3-phosphate + Acyl carrier protein  (cytoplasm)
   Genes: fig|222.468.peg.5760 or fig|222.468.peg.6158

13. CDP-diacylglycerol synthetase (n-C18:1), EC 2.7.7.41
   H+ + 1,2-dioctadec-11-enoyl-sn-glycerol 3-phosphate + CTP -> Diphosphate + CDP-1,2-dioctadec-11-enoylglycerol  (cytoplasm)
   Genes: fig|222.468.peg.387

14. Phosphatidylglycerol synthase (n-C18:1), EC 2.7.8.5
   Glycerol 3-phosphate + CDP-1,2-dioctadec-11-enoylglycerol -> H+ + CMP + Phosphatidylglycerophosphate (dioctadec-11-enoyl, n-C18:1)  (cytoplasm)
   Genes: fig|222.468.peg.2994

15. Phosphatidylglycerol phosphate phosphatase (n-C18:1), EC 3.1.3.27
   H2O + Phosphatidylglycerophosphate (dioctadec-11-enoyl, n-C18:1) -> Phosphate + Phosphatidylglycerol (dioctadec-11-enoyl, n-C18:1)  (cytoplasm)
   Genes: fig|222.468.peg.3853

16. Cyclopropane fatty acid synthase (Phosphatidylglycerol, n-C18:0), EC 2.1.1.79
   2 S-Adenosyl-L-methionine + Phosphatidylglycerol (dioctadec-11-enoyl, n-C18:1) -> 2 H+ + 2 S-Adenosyl-L-homocysteine + Cyclopropane phosphatidylglycerol (dioctadec-11,12-cyclo-anoyl, n-C18:0 cyclo)  (cytoplasm)
   Genes: fig|222.468.peg.1829 or fig|222.468.peg.3064

17. Phosphatidylserine syntase (n-C18:1), EC 2.7.8.8
   L-Serine + CDP-1,2-dioctadec-11-enoylglycerol -> H+ + Phosphatidylserine (dioctadec-11-enoyl, n-C18:1) + CMP  (cytoplasm)
   Genes: fig|222.468.peg.6476

18. Phosphatidylserine decarboxylase (n-C18:1), EC 4.1.1.65
   H+ + Phosphatidylserine (dioctadec-11-enoyl, n-C18:1) -> Phosphatidylethanolamine (dioctadec-11-enoyl, n-C18:1) + CO2  (cytoplasm)
   Genes: fig|222.468.peg.749

19. Cyclopropane fatty acid synthase (Phosphatidylethanolamine, n-C18:0), EC 2.1.1.79
   2 S-Adenosyl-L-methionine + Phosphatidylethanolamine (dioctadec-11-enoyl, n-C18:1) -> 2 H+ + 2 S-Adenosyl-L-homocysteine + Cyclopropane phosphatidylethanolamine (dioctadec-11,12-cyclo-anoyl, n-C18:0 cyclo)  (cytoplasm)
   Genes: fig|222.468.peg.1829 or fig|222.468.peg.3064

20. Glycerol-3-phosphate acyltransferase (C14:0), EC 2.3.1.15
   Glycerol 3-phosphate + Myristoyl-ACP (n-C14:0ACP) -> 1-tetradecanoyl-sn-glycerol 3-phosphate + Acyl carrier protein  (cytoplasm)
   Genes: fig|222.468.peg.6761

21. 1-tetradecanoyl-sn-glycerol 3-phosphate O-acyltransferase (n-C14:0), EC 2.3.1.51
   1-tetradecanoyl-sn-glycerol 3-phosphate + Myristoyl-ACP (n-C14:0ACP) -> 1,2-ditetradecanoyl-sn-glycerol 3-phosphate + Acyl carrier protein  (cytoplasm)
   Genes: fig|222.468.peg.5760 or fig|222.468.peg.6158

22. CDP-diacylglycerol synthetase (n-C14:0), EC 2.7.7.41
   H+ + CTP + 1,2-ditetradecanoyl-sn-glycerol 3-phosphate -> CDP-1,2-ditetradecanoylglycerol + Diphosphate  (cytoplasm)
   Genes: fig|222.468.peg.387

23. Phosphatidylglycerol synthase (n-C14:0)
   Glycerol 3-phosphate + CDP-1,2-ditetradecanoylglycerol -> H+ + Phosphatidylglycerophosphate (ditetradecanoyl, n-C14:0) + CMP  (cytoplasm)
   Genes: fig|222.468.peg.2994

24. Phosphatidylglycerol phosphate phosphatase (n-C14:0)
   Phosphatidylglycerophosphate (ditetradecanoyl, n-C14:0) + H2O -> Phosphate + Phosphatidylglycerol (ditetradecanoyl, n-C14:0)  (cytoplasm)
   Genes: fig|222.468.peg.3853

25. Glycerol-3-phosphate acyltransferase (C16:0), EC 2.3.1.15
   Glycerol 3-phosphate + Palmitoyl-ACP (n-C16:0ACP) -> 1-hexadecanoyl-sn-glycerol 3-phosphate + Acyl carrier protein  (cytoplasm)
   Genes: fig|222.468.peg.6766

26. 1-hexadecanoyl-sn-glycerol 3-phosphate O-acyltransferase (n-C16:0), EC 2.3.1.51
   1-hexadecanoyl-sn-glycerol 3-phosphate + Palmitoyl-ACP (n-C16:0ACP) -> 1,2-dihexadecanoyl-sn-glycerol 3-phosphate + Acyl carrier protein  (cytoplasm)
   Genes: fig|222.468.peg.5760 or fig|222.468.peg.6158

27. CDP-diacylglycerol synthetase (n-C16:0), EC 2.7.7.41
   1,2-dihexadecanoyl-sn-glycerol 3-phosphate + H+ + CTP -> Diphosphate + CDP-1,2-dihexadecanoylglycerol  (cytoplasm)
   Genes: fig|222.468.peg.387

28. Phosphatidylglycerol synthase (n-C16:0), EC 2.7.8.5
   Glycerol 3-phosphate + CDP-1,2-dihexadecanoylglycerol -> H+ + Phosphatidylglycerophosphate (dihexadecanoyl, n-C16:0) + CMP  (cytoplasm)
   Genes: fig|222.468.peg.2994

29. Phosphatidylglycerol phosphate phosphatase (n-C16:0), EC 3.1.3.27
   Phosphatidylglycerophosphate (dihexadecanoyl, n-C16:0) + H2O -> Phosphate + Phosphatidylglycerol (dihexadecanoyl, n-C16:0)  (cytoplasm)
   Genes: fig|222.468.peg.3853

30. Phosphatidylserine syntase (n-C16:0), EC 2.7.8.8
   L-Serine + CDP-1,2-dihexadecanoylglycerol -> H+ + Phosphatidylserine (dihexadecanoyl, n-C16:0) + CMP  (cytoplasm)
   Genes: fig|222.468.peg.6476

31. Phosphatidylserine decarboxylase (n-C16:0), EC 4.1.1.65
   H+ + Phosphatidylserine (dihexadecanoyl, n-C16:0) -> Phosphatidylethanolamine (dihexadecanoyl, n-C16:0) + CO2  (cytoplasm)
   Genes: fig|222.468.peg.749

32. Glycerol-3-phosphate acyltransferase (C16:1), EC 2.3.1.15
   Glycerol 3-phosphate + Cis-hexadec-9-enoyl-[acyl-carrier protein] (n-C16:1) -> 1-hexadec-9-enoyl-sn-glycerol 3-phosphate + Acyl carrier protein  (cytoplasm)
   Genes: fig|222.468.peg.6766

33. 1-hexadec-7-enoyl-sn-glycerol 3-phosphate O-acyltransferase (n-C16:1), EC 2.3.1.51
   Cis-hexadec-9-enoyl-[acyl-carrier protein] (n-C16:1) + 1-hexadec-9-enoyl-sn-glycerol 3-phosphate -> 1,2-dihexadec-9-enoyl-sn-glycerol 3-phosphate + Acyl carrier protein  (cytoplasm)
   Genes: fig|222.468.peg.5760 or fig|222.468.peg.6158

34. CDP-diacylglycerol synthetase (n-C16:1), EC 2.7.7.41
   H+ + CTP + 1,2-dihexadec-9-enoyl-sn-glycerol 3-phosphate -> CDP-1,2-dihexadec-9-enoylglycerol + Diphosphate  (cytoplasm)
   Genes: fig|222.468.peg.387

35. Phosphatidylserine syntase (n-C16:1), EC 2.7.8.8
   CDP-1,2-dihexadec-9-enoylglycerol + L-Serine -> H+ + Phosphatidylserine (dihexadec-9-enoyl, n-C16:1) + CMP  (cytoplasm)
   Genes: fig|222.468.peg.6476

36. Phosphatidylserine decarboxylase (n-C16:1), EC 4.1.1.65
   H+ + Phosphatidylserine (dihexadec-9-enoyl, n-C16:1) -> Phosphatidylethanolamine (dihexadec-9enoyl, n-C16:1) + CO2  (cytoplasm)
   Genes: fig|222.468.peg.749

37. Cyclopropane fatty acid synthase (Phosphatidylethanolamine, n-C16:0), EC 2.1.1.79
   2 S-Adenosyl-L-methionine + Phosphatidylethanolamine (dihexadec-9enoyl, n-C16:1) -> 2 H+ + Cyclopropane phosphatidylethanolamine (dihexadec-9,10-cyclo-anoyl, n-C16:0 cyclo) + 2 S-Adenosyl-L-homocysteine  (cytoplasm)
   Genes: fig|222.468.peg.1829 or fig|222.468.peg.3064

38. Phosphatidylglycerol synthase (n-C16:1), EC 2.7.8.5
   CDP-1,2-dihexadec-9-enoylglycerol + Glycerol 3-phosphate -> H+ + Phosphatidylglycerophosphate (dihexadec-9-enoyl, n-C16:1) + CMP  (cytoplasm)
   Genes: fig|222.468.peg.2994

39. Phosphatidylglycerol phosphate phosphatase (n-C16:1), EC 3.1.3.27
   Phosphatidylglycerophosphate (dihexadec-9-enoyl, n-C16:1) + H2O -> Phosphatidylglycerol (dihexadec-9-enoyl, n-C16:1) + Phosphate  (cytoplasm)
   Genes: fig|222.468.peg.3853

40. Cyclopropane fatty acid synthase (Phosphatidylglycerol, n-C16:0), EC 2.1.1.79
   Phosphatidylglycerol (dihexadec-9-enoyl, n-C16:1) + 2 S-Adenosyl-L-methionine -> 2 H+ + 2 S-Adenosyl-L-homocysteine + Cyclopropane phosphatidylglycerol (dihexadec-9,10-cyclo-anoyl, n-C16:0 cyclo)  (cytoplasm)
   Genes: fig|222.468.peg.1829 or fig|222.468.peg.3064

41. Glycerol-3-phosphate acyltransferase (C12:0), EC 2.3.1.15
   Glycerol 3-phosphate + Dodecanoyl-ACP (n-C12:0ACP) -> 1-dodecanoyl-sn-glycerol 3-phosphate + Acyl carrier protein  (cytoplasm)
   Genes: fig|222.468.peg.6766

42. 1-tetradecanoyl-sn-glycerol 3-phosphate O-acyltransferase (n-C12:0), EC 2.3.1.51
   Dodecanoyl-ACP (n-C12:0ACP) + 1-dodecanoyl-sn-glycerol 3-phosphate -> 1,2-didodecanoyl-sn-glycerol 3-phosphate + Acyl carrier protein  (cytoplasm)
   Genes: fig|222.468.peg.5760 or fig|222.468.peg.6158

43. CDP-diacylglycerol synthetase (n-C12:0), EC 2.7.7.41
   H+ + CTP + 1,2-didodecanoyl-sn-glycerol 3-phosphate -> CDP-1,2-didodecanoylglycerol + Diphosphate  (cytoplasm)
   Genes: fig|222.468.peg.387

44. Phosphatidylglycerol synthase (n-C12:0), EC 2.7.8.5
   CDP-1,2-didodecanoylglycerol + Glycerol 3-phosphate -> H+ + CMP + Phosphatidylglycerophosphate (didodecanoyl, n-C12:0)  (cytoplasm)
   Genes: fig|222.468.peg.2994

45. Phosphatidylglycerol phosphate phosphatase (n-C14:0), EC 3.1.3.27
   H2O + Phosphatidylglycerophosphate (didodecanoyl, n-C12:0) -> Phosphate + Phosphatidylglycerol (didodecanoyl, n-C12:0)  (cytoplasm)
   Genes: fig|222.468.peg.3853

46. Phosphatidylserine syntase (n-C12:0), EC 2.7.8.8
   CDP-1,2-didodecanoylglycerol + L-Serine -> H+ + Phosphatidylserine (didodecanoyl, n-C12:0) + CMP  (cytoplasm)
   Genes: fig|222.468.peg.6476

47. Phosphatidylserine decarboxylase (n-C12:0), EC 4.1.1.65
   H+ + Phosphatidylserine (didodecanoyl, n-C12:0) -> Phosphatidylethanolamine (didodecanoyl, n-C12:0) + CO2  (cytoplasm)
   Genes: fig|222.468.peg.749

48. Acyl-phosphate:glycerol-3-phosphate acyltransferase (C12:0)
   Glycerol 3-phosphate + Dodecanoly-phosphate (n-C12:0) -> H+ + Phosphate + 1-dodecanoyl-sn-glycerol 3-phosphate  (cytoplasm)
   Genes: fig|222.468.peg.564

49. Acyl-phosphate:glycerol-3-phosphate acyltransferase (C18:0)
   Glycerol 3-phosphate + Octadecanoyl-phosphate (n-C18:0) -> H+ + Phosphate + 1-octadecanoyl-sn-glycerol 3-phosphate  (cytoplasm)
   Genes: fig|222.468.peg.564

50. 1-octadecanoyl-sn-glycerol 3-phosphate O-acyltransferase (n-C18:0), EC 2.3.1.51
   Octadecanoyl-ACP (n-C18:0ACP) + 1-octadecanoyl-sn-glycerol 3-phosphate -> 1,2-dioctadecanoyl-sn-glycerol 3-phosphate + Acyl carrier protein  (cytoplasm)
   Genes: fig|222.468.peg.5760 or fig|222.468.peg.6158

51. CDP-diacylglycerol synthetase (n-C18:0), EC 2.7.7.41
   H+ + CTP + 1,2-dioctadecanoyl-sn-glycerol 3-phosphate -> CDP-1,2-dioctadecanoylglycerol + Diphosphate  (cytoplasm)
   Genes: fig|222.468.peg.387

52. Phosphatidylserine syntase (n-C18:0), EC 2.7.8.8
   L-Serine + CDP-1,2-dioctadecanoylglycerol -> H+ + Phosphatidylserine (dioctadecanoyl, n-C18:0) + CMP  (cytoplasm)
   Genes: fig|222.468.peg.6476

53. Phosphatidylserine decarboxylase (n-C18:0), EC 4.1.1.65
   H+ + Phosphatidylserine (dioctadecanoyl, n-C18:0) -> Phosphatidylethanolamine (dioctadecanoyl, n-C18:0) + CO2  (cytoplasm)
   Genes: fig|222.468.peg.749

54. Acyl-phosphate:glycerol-3-phosphate acyltransferase (C16:1)
   Glycerol 3-phosphate + Hexadecanoyl-phosphate (n-C16:1) -> H+ + Phosphate + 1-hexadec-9-enoyl-sn-glycerol 3-phosphate  (cytoplasm)
   Genes: fig|222.468.peg.564

55. Acyl-phosphate:glycerol-3-phosphate acyltransferase (C16:0)
   Glycerol 3-phosphate + Hexadecanoyl-phosphate (n-C16:0) -> H+ + 1-hexadecanoyl-sn-glycerol 3-phosphate + Phosphate  (cytoplasm)
   Genes: fig|222.468.peg.564

56. Acyl-phosphate:glycerol-3-phosphate acyltransferase (C18:1)
   Glycerol 3-phosphate + Octadecanoyl-phosphate (n-C18:1) -> 1-octadec-11-enoyl-sn-glycerol 3-phosphate + H+ + Phosphate  (cytoplasm)
   Genes: fig|222.468.peg.564

57. Acyl-phosphate:glycerol-3-phosphate acyltransferase (C14:1)
   Glycerol 3-phosphate + Tetradecanoyl-phosphate (n-C14:1) -> H+ + Phosphate + 1-tetradec-7-enoyl-sn-glycerol 3-phosphate  (cytoplasm)
   Genes: fig|222.468.peg.564

58. Acyl-phosphate:glycerol-3-phosphate acyltransferase (C14:0)
   Glycerol 3-phosphate + Tetradecanoyl-phosphate (n-C14:0) -> H+ + Phosphate + 1-tetradecanoyl-sn-glycerol 3-phosphate  (cytoplasm)
   Genes: fig|222.468.peg.564

59. Glycerol-3-phosphate acyltransferase (C18:0), EC 2.3.1.15
   Glycerol 3-phosphate + Octadecanoyl-ACP (n-C18:0ACP) -> 1-octadecanoyl-sn-glycerol 3-phosphate + Acyl carrier protein  (cytoplasm)
   Genes: fig|222.468.peg.564

60. Glycerophosphodiester phosphodiesterase (Glycerophosphoinositol), EC 3.1.4.44
   H2O + Sn-Glycero-3-phospho-1-inositol -> H+ + Glycerol 3-phosphate + Myo-Inositol  (cytoplasm)
   Genes: fig|222.468.peg.583

61. Glycerophosphodiester phosphodiesterase (Glycerophosphocholine), EC 3.1.4.46, 3.1.4.2
   H2O + Sn-Glycero-3-phosphocholine -> H+ + Choline + Glycerol 3-phosphate  (periplasm)
   Genes: fig|222.468.peg.583

62. Glycerophosphodiester phosphodiesterase (Glycerophosphoserine), EC 3.1.4.46
   H2O + Glycerophosphoserine -> H+ + L-Serine + Glycerol 3-phosphate  (periplasm)
   Genes: fig|222.468.peg.583

63. Glycerophosphodiester phosphodiesterase (Glycerophosphoglycerol), EC 3.1.4.46
   Glycerophosphoglycerol + H2O -> H+ + Glycerol 3-phosphate + Glycerol  (cytoplasm)
   Genes: fig|222.468.peg.583

64. Lysophospholipase L2 (2-acylglycerophosphoethanolamine, n-C18:0), EC 3.1.1.5
   H2O + 2-Acyl-sn-glycero-3-phosphoethanolamine (n-C18:0) -> H+ + Octadecanoate (n-C18:0) + Sn-Glycero-3-phosphoethanolamine  (cytoplasm)
   Genes: fig|222.468.peg.5565

65. Glycerophosphodiester phosphodiesterase (Glycerophosphoethanolamine), EC 3.1.4.46, 3.1.4.2
   Sn-Glycero-3-phosphoethanolamine + H2O -> H+ + Glycerol 3-phosphate + Ethanolamine  (cytoplasm)
   Genes: fig|222.468.peg.583

66. 2-acyl-glycerophospho-glycerol acyltransferase (n-C18:0)
   Octadecanoate (n-C18:0) + 2-Acyl-sn-glycero-3-phosphoglycerol (n-C18:0) + ATP -> Diphosphate + Phosphatidylglycerol (dioctadecanoyl, n-C18:0) + AMP  (cytoplasm)
   Genes: fig|222.468.peg.5736

67. 2-acyl-glycerophospho-ethanolamine acyltransferase (n-C18:0), EC 2.3.1.40
   Octadecanoate (n-C18:0) + ATP + 2-Acyl-sn-glycero-3-phosphoethanolamine (n-C18:0) -> Diphosphate + Phosphatidylethanolamine (dioctadecanoyl, n-C18:0) + AMP  (cytoplasm)
   Genes: fig|222.468.peg.6082 or fig|222.468.peg.2649 or fig|222.468.peg.3033 or fig|222.468.peg.1451 or fig|222.468.peg.3270 or fig|222.468.peg.5736

68. Apolipoprotein N-acyltransferase (phosphatidylethanolamine, periplasm)
   Applipoprotein + Phosphatidylethanolamine (dihexadecanoyl, n-C16:0) -> Lipoprotein + 2-Acyl-sn-glycero-3-phosphoethanolamine (n-C16:0)  (periplasm)
   Genes: fig|222.468.peg.3406

69. Phosphatidylglycerol phosphate phosphatase (periplasm, n-C14:0)
   H2O + Phosphatidylglycerophosphate (ditetradecanoyl, n-C14:0) -> Phosphatidylglycerol (ditetradecanoyl, n-C14:0) + Phosphate  (periplasm)
   Genes: fig|222.468.peg.3853

70. Cardiolipin synthase (periplasmic, n-C14:0)
   2 Phosphatidylglycerol (ditetradecanoyl, n-C14:0) <-> Cardiolipin (tetratetradecanoyl, n-C14:0) + Glycerol  (periplasm)
   Genes: fig|222.468.peg.2457 or fig|222.468.peg.4764 or fig|222.468.peg.2890

71. Cardiolipin synthase (periplasmic, n-C18:0)
   2 Phosphatidylglycerol (dioctadecanoyl, n-C18:0) <-> Glycerol + Cardiolipin (tetraoctadecanoyl, n-C18:0)  (periplasm)
   Genes: fig|222.468.peg.2457

72. Cardiolipin synthase (periplasmic, n-C18:1)
   2 Phosphatidylglycerol (dioctadec-11-enoyl, n-C18:1) <-> Glycerol + Cardiolipin (tetraoctadec-11-enoyl, n-C18:1)  (periplasm)
   Genes: fig|222.468.peg.2457 or fig|222.468.peg.2890

73. Cardiolipin synthase (periplasmic, n-C12:0)
   2 Phosphatidylglycerol (didodecanoyl, n-C12:0) <-> Cardiolipin (tetradodecanoyl, n-C12:0) + Glycerol  (periplasm)
   Genes: fig|222.468.peg.2457

74. Cardiolipin synthase (periplasmic, n-C16:0)
   2 Phosphatidylglycerol (dihexadecanoyl, n-C16:0) <-> Glycerol + Cardiolipin (tetrahexadecanoyl, n-C16:0)  (periplasm)
   Genes: fig|222.468.peg.2457

75. Cardiolipin synthase (periplasmic, n-C14:1)
   2 Phosphatidylglycerol (ditetradec-7-enoyl, n-C14:1) <-> Cardiolipin (tetratetradec-7-enoyl, n-C14:1) + Glycerol  (periplasm)
   Genes: fig|222.468.peg.2457 or fig|222.468.peg.4764 or fig|222.468.peg.2890

76. Cardiolipin synthase (periplasmic, n-C16:1)
   2 Phosphatidylglycerol (dihexadec-9-enoyl, n-C16:1) <-> Glycerol + Cardiolipin (tetrahexadec-9-enoyl, n-C16:1)  (periplasm)

77. Cardiolipin hydrolase (periplasm, n-C16:1)
   H2O + Cardiolipin (tetrahexadec-9-enoyl, n-C16:1) -> H+ + 1,2-dihexadec-9-enoyl-sn-glycerol 3-phosphate + Phosphatidylglycerol (dihexadec-9-enoyl, n-C16:1)  (periplasm)

78. Phosphatidylglycerol phosphate phosphatase (periplasm, n-C14:1)
   H2O + Phosphatidylglycerophosphate (ditetradec-7-enoyl, n-C14:1) -> Phosphatidylglycerol (ditetradec-7-enoyl, n-C14:1) + Phosphate  (periplasm)
   Genes: fig|222.468.peg.3853

79. Phospholipase A2 (phosphatidylglycerol, n-C14:1) (periplasm)
   H2O + Phosphatidylglycerol (ditetradec-7-enoyl, n-C14:1) -> H+ + Tetradecenoate (n-C14:1) + 1-Acyl-sn-glycero-3-phosphoglycerol (n-C14:1)  (periplasm)
   Genes: fig|222.468.peg.2959

80. Lysophospholipase L1 (2-acylglycerophosphoglycerol, n-C14:1) (periplasm)
   H2O + 1-Acyl-sn-glycero-3-phosphoglycerol (n-C14:1) -> H+ + Tetradecenoate (n-C14:1) + Glycerophosphoglycerol  (periplasm)
   Genes: fig|222.468.peg.586

81. Glycerophosphodiester phosphodiesterase (Glycerophosphoglycerol), EC 3.1.4.46
   H2O + Glycerophosphoglycerol -> H+ + Glycerol + Glycerol 3-phosphate  (periplasm)
   Genes: fig|222.468.peg.583